Model Exported from COBRA Toolbox (emilpaulitz/PCM): Biosynthesis of various nucleotide sugars
Organism: an organism or community that the file does not name
3 reactions and 1 gene.

1. GTP:alpha-D-mannose-1-phosphate guanylyltransferase (R00885), EC 2.7.7.13
   H+, proton + D-Mannose 1-phosphate + Guanosine triphosphate + 0.447505 prot_standard => Diphosphate, Pyrophosphate + GDP-mannose  (chloroplast)
   Note: Imported from aragem model, gpr from Uniprot

2. GDP-alpha-D-mannose 4,6-hydro-lyase (GDP-4-dehydro-alpha-D-rhamnose-forming); (R00888), EC 4.2.1.47
   GDP-mannose + 1.28653 prot_Q9SNY3 => H2O, water + GDP-4-dehydro-6-deoxy-D-mannose  (chloroplast)
   Genes: At5g66280
   Note: Evidence and GPR from Uniprot or BRENDA

3. GDP-L-fucose:NADP+ 4-oxidoreductase (3,5-epimerizing) (R05692), EC 1.1.1.271
   NADPH + H+, proton + GDP-4-dehydro-6-deoxy-D-mannose + 0.447505 prot_standard => NADP+ + GDP-L-fucose  (chloroplast)
   Note: Imported from aragem model, gpr from Uniprot